One subsystem of S87_minglc_871_04-11-2021 (andreas-wagner-uzh/community-assembly-2022), a genome-scale metabolic model of an organism or community that the file does not name: 3 reactions.
The model file names no subsystems; reactions are grouped by the subsystem or pathway that their identifiers have in BiGG, VMH, KEGG or MetaCyc, so a group may be only a fragment of its pathway.

1. Cholate:CoA ligase (AMP-forming)
   ATP + CoA + Cholate <-> PPi + AMP + Choloyl-CoA  (cytosol)

2. cholest-5-ene-3beta,7alpha-diol:NAD+ 3-oxidoreductase
   NAD + 7alpha-Hydroxycholesterol -> NADH + H+ + 7alpha-Hydroxycholest-4-en-3-one  (cytosol)

3. 3alpha,7alpha-dihydroxy-5beta-cholestanate,NADPH:oxygenoxidoreductase (26-hydroxylating)
   NADPH + O2 + H+ + 3alpha,7alpha-Dihydroxy-5beta-cholestan-26-al -> H2O + NADP + 3alpha,7alpha-Dihydroxy-5beta-cholestanate  (cytosol)

Subsystem: Primary bile acid biosynthesis